Butanoate metabolism in an organism or community that the file does not name
Subsystem of 4F10 (sirno/niche_expansion_data), a genome-scale metabolic model of an organism or community that the file does not name. It holds 6 reactions and 4 genes.
The model file names no subsystems; reactions are grouped by the subsystem or pathway that their identifiers have in BiGG, VMH, KEGG or MetaCyc, so a group may be only a fragment of its pathway.

- NAD+ + R R 2 3 Butanediol <=> H+ + NADH + R Acetoin in the cytosol. R R  butanediol dehydrogenase (EC 1.1.1.4), encoded by SEED_fig_6666666_336700_peg_3058.
- NAD+ + R Acetoin => H+ + NADH + Diacetyl in the cytosol. Acetoin dehydrogenase (EC 1.1.1.303), encoded by SEED_fig_6666666_336700_peg_1859.
- NADP+ + R Acetoin => H+ + NADPH + Diacetyl in the cytosol. Acetoin dehydrogenase, encoded by SEED_fig_6666666_336700_peg_1859.
- ATP + Butyrate (n-C4:0) => ADP + Butanoyl phosphate in the cytosol. Butyrate kinase (EC 2.7.2.7), no gene assigned.
- Butanoyl-CoA + Phosphate <=> CoA + Butanoyl phosphate in the cytosol. Phosphate butyryltransferase (EC 2.3.1.19), encoded by SEED_fig_6666666_336700_peg_2098.
- CO2 + H2O <=> H+ + Bicarbonate in the cytosol. HCO3 equilibration reaction (EC 4.2.1.1), encoded by SEED_fig_6666666_336700_peg_423 (can also be spontaneous).